BPE_RA8 (Devlin-Moyer/macaw): crotonyl-CoA/ethylmalonyl-CoA/hydroxybutyryl-CoA cycle (engineered)
Organism: an organism or community that the file does not name
3 reactions and 4 genes.

1. 4-hydroxybutyrate:CoA ligase (ADP-forming) (RXN-18387)
   4-hydroxybutanoate + ATP + CoA => 4-hydroxybutanoyl-CoA + ADP + phosphate  (system)
   Genes: BP0661 or BP1350

2. malate synthase A;malate synthase G (MALSYN-RXN), EC 2.3.3.9
   acetyl-CoA + glyoxylate + H2O => CoA + (S)-malate + H+  (system)
   Genes: BP3680

3. propanoyl-CoA oxidase (RXN-15977), EC 1.3.3.6
   oxygen + propanoyl-CoA => acryloyl-CoA + hydrogen peroxide  (system)
   Genes: BP1537
   Evidence: PMID 24497638

Genes: BP0661, BP1350, BP3680, BP1537